One subsystem of AGORA2 Streptococcus agalactiae ILRI112, a genome-scale metabolic model of Streptococcus agalactiae ILRI112, version 2.01: 472 reactions and 135 genes (part 1 of 3).

- 1-hydroxy S-ibuprofen-glucuronide [extracellular space] -> 1-hydroxy S-ibuprofen-glucuronide [cytosol]. Transport of D-Glucuronate (in),1-hydroxy S-ibuprofen-glucuronide, encoded by 1318615.3.750_58.peg.
- 1-hydroxy S-ibuprofen [cytosol] -> 1-hydroxy S-ibuprofen [extracellular space]. beta-glucuronidase reaction product export,1-hydroxy S-ibuprofen, no gene assigned.
- 1-OH-midazolam-glucuronide [extracellular space] -> 1-OH-midazolam-glucuronide [cytosol]. transport of D-Glucuronate 1-OH-midazolam-glucuronide, encoded by 1318615.3.750_58.peg.
- 1-OH-midazolam [cytosol] -> 1-OH-midazolam [extracellular space]. beta-glucuronidase reaction product export 1-OH-midazolam, no gene assigned.
- 2-hydroxy-atorvastatin-acyl-glucuronide [extracellular space] -> 2-hydroxy-atorvastatin-acyl-glucuronide [cytosol]. transport of D-Glucuronate 2-hydroxy-atorvastatin-acyl-glucuronide, encoded by 1318615.3.750_58.peg.
- 2-hydroxy-atorvastatin-acid / ortho-hydroxy-atorvastatin acid [cytosol] -> 2-hydroxy-atorvastatin-acid / ortho-hydroxy-atorvastatin acid [extracellular space]. beta-glucuronidase reaction product export 2-hydroxy-atorvastatin-acid / ortho-hydroxy-atorvastatin acid, no gene assigned.
- 2-hydroxy-atorvastatin-lactone-glucuronide [extracellular space] -> 2-hydroxy-atorvastatin-lactone-glucuronide [cytosol]. transport of D-Glucuronate 2-hydroxy-atorvastatin-lactone-glucuronide, encoded by 1318615.3.750_58.peg.
- 2-hydroxy-atorvastatin-lactone / ortho-hydroxy-atorvastatin lactone [cytosol] -> 2-hydroxy-atorvastatin-lactone / ortho-hydroxy-atorvastatin lactone [extracellular space]. beta-glucuronidase reaction product export 2-hydroxy-atorvastatin-lactone / ortho-hydroxy-atorvastatin lactone, no gene assigned.
- 2-hydroxy S-ibuprofen-glucuronide [extracellular space] -> 2-hydroxy S-ibuprofen-glucuronide [cytosol]. Transport of D-Glucuronate (in),2-hydroxy S-ibuprofen-glucuronide, encoded by 1318615.3.750_58.peg.
- 2-hydroxy-S-ibuprofen [cytosol] -> 2-hydroxy-S-ibuprofen [extracellular space]. beta-glucuronidase reaction product export,2-hydroxy-S-ibuprofen, no gene assigned.
- 2-Hydroxy Carbamazepine Glucuronide [extracellular space] -> 2-Hydroxy Carbamazepine Glucuronide [cytosol]. transport of D-Glucuronate 2-Hydroxy Carbamazepine Glucuronide, encoded by 1318615.3.750_58.peg.
- 2-Hydroxycarbamazepine [cytosol] -> 2-Hydroxycarbamazepine [extracellular space]. beta-glucuronidase reaction product export 2-Hydroxycarbamazepine, no gene assigned.
- 2-Hydroxymetronidazole Glucuronide [extracellular space] -> 2-Hydroxymetronidazole Glucuronide [cytosol]. transport of D-Glucuronate 2-Hydroxymetronidazole Glucuronide, encoded by 1318615.3.750_58.peg.
- 2-Hydroxymetronidazole [cytosol] -> 2-Hydroxymetronidazole [extracellular space]. beta-glucuronidase reaction product export 2-Hydroxymetronidazole, no gene assigned.
- 3-hydroxy S-ibuprofen-glucuronide [extracellular space] -> 3-hydroxy S-ibuprofen-glucuronide [cytosol]. Transport of D-Glucuronate (in),3-hydroxy S-ibuprofen-glucuronide, encoded by 1318615.3.750_58.peg.
- 3-hydroxy S-ibuprofen [cytosol] -> 3-hydroxy S-ibuprofen [extracellular space]. beta-glucuronidase reaction product export,3-hydroxy S-ibuprofen, no gene assigned.
- 3-methoxy-acetaminophen [cytosol] -> 3-methoxy-acetaminophen [extracellular space]. beta-glucuronidase reaction product export 3-methoxy-acetaminophen, no gene assigned.
- 3-Hydroxy Carbamazepine Glucuronide [extracellular space] -> 3-Hydroxy Carbamazepine Glucuronide [cytosol]. transport of D-Glucuronate 3-Hydroxy Carbamazepine Glucuronide, encoded by 1318615.3.750_58.peg.
- 3-Hydroxycarbamazepine [cytosol] -> 3-Hydroxycarbamazepine [extracellular space]. beta-glucuronidase reaction product export 3-Hydroxycarbamazepine, no gene assigned.
- 3-Hydroxydesloratadine Glucuronide [extracellular space] -> 3-Hydroxydesloratadine Glucuronide [cytosol]. transport of D-Glucuronate 3-Hydroxydesloratadine Glucuronide, encoded by 1318615.3.750_58.peg.
- 3-Hydroxydesloratadine [cytosol] -> 3-Hydroxydesloratadine [extracellular space]. beta-glucuronidase reaction product export 3-Hydroxydesloratadine, no gene assigned.
- 3-Hydroxy N-Desethylamiodarone Glucuronide (3-Hydroxy_MDEA_Glc) (M15) [extracellular space] -> 3-Hydroxy N-Desethylamiodarone Glucuronide (3-Hydroxy_MDEA_Glc) (M15) [cytosol]. transport of D-Glucuronate 3-Hydroxy N-Desethylamiodarone Glucuronide (3-Hydroxy_MDEA_Glc) (M15), encoded by 1318615.3.750_58.peg.
- 3-Hydroxy N-Desethylamiodarone (3-Hydroxy_MDEA) (M8) [cytosol] -> 3-Hydroxy N-Desethylamiodarone (3-Hydroxy_MDEA) (M8) [extracellular space]. beta-glucuronidase reaction product export 3-Hydroxy N-Desethylamiodarone (3-Hydroxy_MDEA) (M8), no gene assigned.
- 3-Hydroxymorphinan O-Glucuronide [extracellular space] -> 3-Hydroxymorphinan O-Glucuronide [cytosol]. transport of D-Glucuronate 3-Hydroxymorphinan O-Glucuronide, encoded by 1318615.3.750_58.peg.
- 3-Hydroxymorphinan [cytosol] -> 3-Hydroxymorphinan [extracellular space]. beta-glucuronidase reaction product export 3-Hydroxymorphinan, no gene assigned.
- 4-Dehydroxytempol 1-O-Glucuronide [extracellular space] -> 4-Dehydroxytempol 1-O-Glucuronide [cytosol]. transport of D-Glucuronate 4-Dehydroxytempol 1-O-Glucuronide, encoded by 1318615.3.750_58.peg.
- 4-Dehydroxytempol [cytosol] -> 4-Dehydroxytempol [extracellular space]. beta-glucuronidase reaction product export 4-Dehydroxytempol, no gene assigned.
- 4-OH-midazolam-glucuronide [extracellular space] -> 4-OH-midazolam-glucuronide [cytosol]. transport of D-Glucuronate 4-OH-midazolam-glucuronide, encoded by 1318615.3.750_58.peg.
- 4-OH-midazolam [cytosol] -> 4-OH-midazolam [extracellular space]. beta-glucuronidase reaction product export 4-OH-midazolam, no gene assigned.
- 4-Hydroxydiclofenac Glucuronide [extracellular space] -> 4-Hydroxydiclofenac Glucuronide [cytosol]. transport of D-Glucuronate 4-Hydroxydiclofenac Glucuronide, encoded by 1318615.3.750_58.peg.
- 4-Hydroxydiclofenac [cytosol] -> 4-Hydroxydiclofenac [extracellular space]. beta-glucuronidase reaction product export 4-Hydroxydiclofenac, no gene assigned.
- 4-Hydroxybenzyl Ketoprofen Glucuronide [extracellular space] -> 4-Hydroxybenzyl Ketoprofen Glucuronide [cytosol]. transport of D-Glucuronate 4-Hydroxybenzyl Ketoprofen Glucuronide, encoded by 1318615.3.750_58.peg.
- 4-Hydroxybenzyl Ketoprofen [cytosol] -> 4-Hydroxybenzyl Ketoprofen [extracellular space]. beta-glucuronidase reaction product export 4-Hydroxybenzyl Ketoprofen, no gene assigned.
- 4-Hydroxy Levamisole Glucuronide [extracellular space] -> 4-Hydroxy Levamisole Glucuronide [cytosol]. transport of D-Glucuronate 4-Hydroxy Levamisole Glucuronide, encoded by 1318615.3.750_58.peg.
- 4-Hydroxy Levamisole (M1) [cytosol] -> 4-Hydroxy Levamisole (M1) [extracellular space]. beta-glucuronidase reaction product export 4-Hydroxy Levamisole (M1), no gene assigned.
- 4-Hydroxymethamphetamine Glucuronide [extracellular space] -> 4-Hydroxymethamphetamine Glucuronide [cytosol]. transport of D-Glucuronate 4-Hydroxymethamphetamine Glucuronide, encoded by 1318615.3.750_58.peg.
- 4-Hydroxymethamphetamine [cytosol] -> 4-Hydroxymethamphetamine [extracellular space]. beta-glucuronidase reaction product export 4-Hydroxymethamphetamine, no gene assigned.
- 4-Hydroxypropranolol Glucuronide [extracellular space] -> 4-Hydroxypropranolol Glucuronide [cytosol]. transport of D-Glucuronate 4-Hydroxypropranolol Glucuronide, encoded by 1318615.3.750_58.peg.
- 4-Hydroxypropanolol [cytosol] -> 4-Hydroxypropanolol [extracellular space]. beta-glucuronidase reaction product export 4-Hydroxypropanolol, no gene assigned.
- 4-Hydroxy Triazolam Glucuronide [extracellular space] -> 4-Hydroxy Triazolam Glucuronide [cytosol]. transport of D-Glucuronate 4-Hydroxy Triazolam Glucuronide, encoded by 1318615.3.750_58.peg.
- 4-Hydroxytriazolam [cytosol] -> 4-Hydroxytriazolam [extracellular space]. beta-glucuronidase reaction product export 4-Hydroxytriazolam, no gene assigned.
- 4-Hydroxyvoriconazole Glucuronide [extracellular space] -> 4-Hydroxyvoriconazole Glucuronide [cytosol]. transport of D-Glucuronate 4-Hydroxyvoriconazole Glucuronide, encoded by 1318615.3.750_58.peg.
- 4-Hydroxyvoriconazole [cytosol] -> 4-Hydroxyvoriconazole [extracellular space]. beta-glucuronidase reaction product export 4-Hydroxyvoriconazole, no gene assigned.
- 5-hydroxy-fluvastatin-glucuronide [extracellular space] -> 5-hydroxy-fluvastatin-glucuronide [cytosol]. transport of D-Glucuronate 5-hydroxy-fluvastatin-glucuronide, encoded by 1318615.3.750_58.peg.
- 5-hydroxy-fluvastatin [cytosol] -> 5-hydroxy-fluvastatin [extracellular space]. beta-glucuronidase reaction product export 5-hydroxy-fluvastatin, no gene assigned.
- 5-Hydroxy-Sulfapyridine-O-Glucuronide [extracellular space] -> 5-Hydroxy-Sulfapyridine-O-Glucuronide [cytosol]. transport of D-Glucuronate 5-Hydroxy-Sulfapyridine-O-Glucuronide, encoded by 1318615.3.750_58.peg.
- 5-Hydroxy-Sulfapyridine [cytosol] -> 5-Hydroxy-Sulfapyridine [extracellular space]. beta-glucuronidase reaction product export 5-Hydroxy-Sulfapyridine, no gene assigned.
- 6-beta-OH-gliclazide-glucuronide [extracellular space] -> 6-beta-OH-gliclazide-glucuronide [cytosol]. transport of D-Glucuronate 6-beta-OH-gliclazide-glucuronide, encoded by 1318615.3.750_58.peg.
- 6-beta-OH-gliclazide [cytosol] -> 6-beta-OH-gliclazide [extracellular space]. beta-glucuronidase reaction product export 6-beta-OH-gliclazide, no gene assigned.
- 6-hydroxy-fluvastatin-glucuronide [extracellular space] -> 6-hydroxy-fluvastatin-glucuronide [cytosol]. transport of D-Glucuronate 6-hydroxy-fluvastatin-glucuronide, encoded by 1318615.3.750_58.peg.
- 6-hydroxy-fluvastatin [cytosol] -> 6-hydroxy-fluvastatin [extracellular space]. beta-glucuronidase reaction product export 6-hydroxy-fluvastatin, no gene assigned.
- 7-beta-OH-gliclazide-glucuronide [extracellular space] -> 7-beta-OH-gliclazide-glucuronide [cytosol]. Transport of D-Glucuronate (in),7-beta-OH-gliclazide-glucuronide, encoded by 1318615.3.750_58.peg.
- 7-beta-OH-gliclazide [cytosol] -> 7-beta-OH-gliclazide [extracellular space]. beta-glucuronidase reaction product export,7-beta-OH-gliclazide, no gene assigned.
- 7-hydroxy-Efavirenz Glucuronide [extracellular space] -> 7-hydroxy-Efavirenz Glucuronide [cytosol]. transport of D-Glucuronate 7-hydroxy-Efavirenz Glucuronide, encoded by 1318615.3.750_58.peg.
- 7-hydroxy-Efavirenz [cytosol] -> 7-hydroxy-Efavirenz [extracellular space]. beta-glucuronidase reaction product export 7-hydroxy-Efavirenz, no gene assigned.
- 8,14-Dihydroxyefavirenz Glucuronide [extracellular space] -> 8,14-Dihydroxyefavirenz Glucuronide [cytosol]. transport of D-Glucuronate 8 14-Dihydroxyefavirenz Glucuronide, encoded by 1318615.3.750_58.peg.
- 8,14-Dihydroxyefavirenz [cytosol] -> 8,14-Dihydroxyefavirenz [extracellular space]. beta-glucuronidase reaction product export 8 14-Dihydroxyefavirenz, no gene assigned.
- 8-hydroxy-Efavirenz Glucuronide [extracellular space] -> 8-hydroxy-Efavirenz Glucuronide [cytosol]. transport of D-Glucuronate 8-hydroxy-Efavirenz Glucuronide, encoded by 1318615.3.750_58.peg.
- 8-hydroxy-Efavirenz [cytosol] -> 8-hydroxy-Efavirenz [extracellular space]. beta-glucuronidase reaction product export 8-hydroxy-Efavirenz, no gene assigned.
- Acetaldehyde [extracellular space] <-> Acetaldehyde [cytosol]. Acetaldehyde Reversible Transport, no gene assigned.
- N-acetyl-D-glucosamine [extracellular space] + H+ [extracellular space] -> N-acetyl-D-glucosamine [cytosol] + H+ [cytosol]. N-acetylglucosamine transport via proton symport irreversible, no gene assigned.
- N-acetyl-D-glucosamine [extracellular space] + Phosphoenolpyruvate [cytosol] -> N-acetyl-D-glucosamine 6-phosphate(2-) [cytosol] + Pyruvate [cytosol]. N-Acetyl-D-glucosamine transport via PEP:Pyr PTS (EC 2.7.1.69), encoded by SAIL_9670 and unknown genes.
- Acetaminophen glucuronide [extracellular space] -> Acetaminophen glucuronide [cytosol]. transport of D-Glucuronate Acetaminophen glucuronide, encoded by 1318615.3.750_58.peg.
- Acetaminophen Glucuronide [extracellular space] -> Acetaminophen Glucuronide [cytosol]. transport of D-Glucuronate Acetaminophen Glucuronide, encoded by 1318615.3.750_58.peg.
- acetaminophen/ paracetamol [cytosol] -> acetaminophen/ paracetamol [extracellular space]. beta-glucuronidase reaction product export Acetaminophen, no gene assigned.
- N-acetylneuraminate [extracellular space] + ATP [cytosol] + H2O [cytosol] -> N-acetylneuraminate [cytosol] + ADP [cytosol] + H+ [cytosol] + phosphate [cytosol]. N-acetylneuraminic acid uptake via ABC transporter, no gene assigned.
- (R)-Acetoin [extracellular space] <-> (R)-Acetoin [cytosol]. R acetoin diffusion, no gene assigned.
- Acetyl 4-Aminobenzoylglycine Glucuronide [extracellular space] -> Acetyl 4-Aminobenzoylglycine Glucuronide [cytosol]. transport of D-Glucuronate Acetyl 4-Aminobenzoylglycine Glucuronide, encoded by 1318615.3.750_58.peg.
- Acetyl 4-Aminobenzoylglycine [cytosol] -> Acetyl 4-Aminobenzoylglycine [extracellular space]. beta-glucuronidase reaction product export Acetyl 4-Aminobenzoylglycine, no gene assigned.
- Acetate [extracellular space] <-> Acetate [cytosol]. acetate transporter, no gene assigned.
- Adenosylcobalamin [extracellular space] + ATP [cytosol] + H2O [cytosol] -> Adenosylcobalamin [cytosol] + ADP [cytosol] + H+ [cytosol] + phosphate [cytosol]. Adenosylcobalamin transport via ABC system, encoded by 1318615.3.810_58.peg.
- L-alanyl-L-aspartate [extracellular space] + ATP [cytosol] + H2O [cytosol] -> ADP [cytosol] + L-alanyl-L-aspartate [cytosol] + H+ [cytosol] + phosphate [cytosol]. L-alanyl-L-aspartate transport via ABC system, encoded by SAIL_2160 or (SAIL_15760 or SAIL_2140) or (SAIL_2150 or SAIL_15750) or (SAIL_2120 or SAIL_10970).
- L-alanyl-L-glutamine [extracellular space] + ATP [cytosol] + H2O [cytosol] -> ADP [cytosol] + L-alanyl-L-glutamine [cytosol] + H+ [cytosol] + phosphate [cytosol]. L-alanyl-L-glutamine transport via ABC system, encoded by SAIL_2160 or (SAIL_15760 or SAIL_2140) or (SAIL_15750 or SAIL_2150) or (SAIL_2120 or SAIL_10970).
- L-alanyl-L-glutamate [extracellular space] + ATP [cytosol] + H2O [cytosol] -> ADP [cytosol] + L-alanyl-L-glutamate [cytosol] + H+ [cytosol] + phosphate [cytosol]. L-alanyl-L-glutamate transport via ABC system, encoded by SAIL_2160 or (SAIL_15760 or SAIL_2140) or (SAIL_2150 or SAIL_15750) or (SAIL_2120 or SAIL_10970).
- L-alanylglycine [extracellular space] + ATP [cytosol] + H2O [cytosol] -> ADP [cytosol] + L-alanylglycine [cytosol] + H+ [cytosol] + phosphate [cytosol]. L-alanylglycine transport via ABC system, encoded by SAIL_2160 or (SAIL_15760 or SAIL_2140) or (SAIL_15750 or SAIL_2150) or (SAIL_2120 or SAIL_10970).
- L-alanyl-L-histidine [extracellular space] + ATP [cytosol] + H2O [cytosol] -> ADP [cytosol] + L-alanyl-L-histidine [cytosol] + H+ [cytosol] + phosphate [cytosol]. L-alanyl-L-histidine transport via ABC system, encoded by SAIL_2160 or (SAIL_2140 or SAIL_15760) or (SAIL_2150 or SAIL_15750) or (SAIL_2120 or SAIL_10970).
- L-alanyl-L-leucine [extracellular space] + ATP [cytosol] + H2O [cytosol] -> ADP [cytosol] + L-alanyl-L-leucine [cytosol] + H+ [cytosol] + phosphate [cytosol]. L-alanyl-L-leucine transport via ABC system, encoded by SAIL_2160 or (SAIL_2140 or SAIL_15760) or (SAIL_15750 or SAIL_2150) or (SAIL_10970 or SAIL_2120).
- L-alanyl-L-threonine [extracellular space] + ATP [cytosol] + H2O [cytosol] -> ADP [cytosol] + L-alanyl-L-threonine [cytosol] + H+ [cytosol] + phosphate [cytosol]. L-alanyl-L-threonine transport via ABC system, encoded by SAIL_2160 or (SAIL_2140 or SAIL_15760) or (SAIL_2150 or SAIL_15750) or (SAIL_10970 or SAIL_2120).
- L-alanine [extracellular space] + H+ [extracellular space] <-> L-alanine [cytosol] + H+ [cytosol]. L-Alanine Reversible Transport via Proton Symport, no gene assigned.
- 4-Hydroxyalprazolam Glucuronide [extracellular space] -> 4-Hydroxyalprazolam Glucuronide [cytosol]. transport of D-Glucuronate 4-Hydroxyalprazolam Glucuronide, encoded by 1318615.3.750_58.peg.
- 4-Hydroxyalprazolam [cytosol] -> 4-Hydroxyalprazolam [extracellular space]. beta-glucuronidase reaction product export 4-Hydroxyalprazolam, no gene assigned.
- Alpha-Hydroxyalprazolam Glucuronide [extracellular space] -> Alpha-Hydroxyalprazolam Glucuronide [cytosol]. transport of D-Glucuronate Alpha-Hydroxyalprazolam Glucuronide, encoded by 1318615.3.750_58.peg.
- Alpha-Hydroxyalprazolam [cytosol] -> Alpha-Hydroxyalprazolam [extracellular space]. beta-glucuronidase reaction product export Alpha-Hydroxyalprazolam, no gene assigned.
- Desmethylalfentanil Glucuronide (AM14 Glucuronide) [extracellular space] -> Desmethylalfentanil Glucuronide (AM14 Glucuronide) [cytosol]. transport of D-Glucuronate Desmethylalfentanil Glucuronide (AM14 Glucuronide), encoded by 1318615.3.750_58.peg.
- Desmethylalfentanil (AM14) [cytosol] -> Desmethylalfentanil (AM14) [extracellular space]. beta-glucuronidase reaction product export Desmethylalfentanil (AM14), no gene assigned.
- AM1c (cyclosporine) [cytosol] -> AM1c (cyclosporine) [extracellular space]. beta-glucuronidase reaction product export AM1c (cyclosporine), no gene assigned.
- AM1c-glucuronide (cyclosporine) [extracellular space] -> AM1c-glucuronide (cyclosporine) [cytosol]. transport of D-Glucuronate AM1c-glucuronide (cyclosporine), encoded by 1318615.3.750_58.peg.
- N-(4-Hydroxyphenyl)Propanamide Glucuronide (AM5 Glucuronide) [extracellular space] -> N-(4-Hydroxyphenyl)Propanamide Glucuronide (AM5 Glucuronide) [cytosol]. transport of D-Glucuronate N-(4-Hydroxyphenyl)Propanamide Glucuronide (AM5 Glucuronide), encoded by 1318615.3.750_58.peg.
- N-(4-Hydroxyphenyl)Propanamide (AM5) [cytosol] -> N-(4-Hydroxyphenyl)Propanamide (AM5) [extracellular space]. beta-glucuronidase reaction product export N-(4-Hydroxyphenyl)Propanamide (AM5), no gene assigned.
- Desmethylnoralfentanil Glucuronide (AM6 Glucuronide) [extracellular space] -> Desmethylnoralfentanil Glucuronide (AM6 Glucuronide) [cytosol]. transport of D-Glucuronate Desmethylnoralfentanil Glucuronide (AM6 Glucuronide), encoded by 1318615.3.750_58.peg.
- Desmethylnoralfentanil (AM6) [cytosol] -> Desmethylnoralfentanil (AM6) [extracellular space]. beta-glucuronidase reaction product export Desmethylnoralfentanil (AM6), no gene assigned.
- Carboxylamiodarone Glucuronide (M19) [extracellular space] -> Carboxylamiodarone Glucuronide (M19) [cytosol]. transport of D-Glucuronate Carboxylamiodarone Glucuronide (M19), encoded by 1318615.3.750_58.peg.
- Carboxylamiodarone (M12) [cytosol] -> Carboxylamiodarone (M12) [extracellular space]. beta-glucuronidase reaction product export Carboxylamiodarone (M12), no gene assigned.
- Amiodarone Glucuronide (M16) [extracellular space] -> Amiodarone Glucuronide (M16) [cytosol]. transport of D-Glucuronate Amiodarone Glucuronide (M16), encoded by 1318615.3.750_58.peg.
- Amiodarone [cytosol] -> Amiodarone [extracellular space]. beta-glucuronidase reaction product export Amiodarone, no gene assigned.
- Amantadine M6 Glucuronide [extracellular space] -> Amantadine M6 Glucuronide [cytosol]. transport of D-Glucuronate Amantadine M6 Glucuronide, encoded by 1318615.3.750_58.peg.
- Oxidation Product Of M3 M6 [cytosol] -> Oxidation Product Of M3 M6 [extracellular space]. beta-glucuronidase reaction product export Oxidation Product Of M3 M6, no gene assigned.
- 4-Aminobenzoylglycine Glucuronide [extracellular space] -> 4-Aminobenzoylglycine Glucuronide [cytosol]. transport of D-Glucuronate 4-Aminobenzoylglycine Glucuronide, encoded by 1318615.3.750_58.peg.
- 4-Aminobenzoylglycine [cytosol] -> 4-Aminobenzoylglycine [extracellular space]. beta-glucuronidase reaction product export 4-Aminobenzoylglycine, no gene assigned.
- Arbutin [extracellular space] + Phosphoenolpyruvate [cytosol] -> Arbutin 6-phosphate [cytosol] + Pyruvate [cytosol]. arbutin transport via PEP:Pyr PTS, encoded by (SAIL_3530 or SAIL_9360) and (SAIL_3530 or SAIL_9360) and (SAIL_9360 or SAIL_3530) and SAIL_9670 and unknown gene.
- L-arabinose [extracellular space] + ATP [cytosol] + H2O [cytosol] -> ADP [cytosol] + L-arabinose [cytosol] + H+ [cytosol] + phosphate [cytosol]. L-arabinose transport via ABC system (EC 3.6.3.17), encoded by unknown genes and SAIL_5430) or SAIL_19440.
- L-arginine [extracellular space] + ATP [cytosol] + H2O [cytosol] -> ADP [cytosol] + L-arginine [cytosol] + H+ [cytosol] + phosphate [cytosol]. L-arginine transport via ABC system (EC 3.6.3.21), encoded by 1318615.3.145_30.peg.
- L-arginine [extracellular space] + Ornithine [cytosol] <-> L-arginine [cytosol] + Ornithine [extracellular space]. Y+Lat2 Utilized Transport, encoded by 1318615.3.2019.peg or 1318615.3.2062.peg.
- L-arginine [extracellular space] + H+ [extracellular space] -> L-arginine [cytosol] + H+ [cytosol]. L arginine transport in via proton symport, no gene assigned.
- Arsenobetaine [extracellular space] + ATP [cytosol] + H2O [cytosol] -> ADP [cytosol] + Arsenobetaine [cytosol] + H+ [cytosol] + phosphate [cytosol]. arsenobetaine transport in via ABC system, encoded by SAIL_18590 and SAIL_18600 and SAIL_18590.
- Arsenobetaine [extracellular space] + H+ [extracellular space] <-> Arsenobetaine [cytosol] + H+ [cytosol]. arsenobetaine transport in via proton symport, encoded by SAIL_12360.
- L-asparagine [extracellular space] + H+ [extracellular space] <-> L-asparagine [cytosol] + H+ [cytosol]. L-asparagine reversible transport via proton symport, no gene assigned.
- L-aspartate [extracellular space] + H+ [extracellular space] <-> L-aspartate [cytosol] + H+ [cytosol]. L-aspartate reversible transport via proton symport, no gene assigned.
- atorvastatin-acid [cytosol] -> atorvastatin-acid [extracellular space]. beta-glucuronidase reaction product export atorvastatin-acid, no gene assigned.
- atorvastatin-acyl-glucuronide / G2 [extracellular space] -> atorvastatin-acyl-glucuronide / G2 [cytosol]. transport of D-Glucuronate atorvastatin-acyl-glucuronide / G2, encoded by 1318615.3.750_58.peg.
- atorvastatin-ether-glucuronide -G1 [extracellular space] -> atorvastatin-ether-glucuronide -G1 [cytosol]. transport of D-Glucuronate atorvastatin-ether-glucuronide -G1, encoded by 1318615.3.750_58.peg.
- atorvastatin-lactone-ether-glucuronide / G3 [extracellular space] -> atorvastatin-lactone-ether-glucuronide / G3 [cytosol]. transport of D-Glucuronate atorvastatin-lactone-ether-glucuronide / G3, encoded by 1318615.3.750_58.peg.
- atorvastatin-lactone [cytosol] -> atorvastatin-lactone [extracellular space]. beta-glucuronidase reaction product export atorvastatin-lactone, no gene assigned.
- Bis-(P-Hydroxy-Phenyl)-Pyridyl-2-Methane Glucuronide [extracellular space] -> Bis-(P-Hydroxy-Phenyl)-Pyridyl-2-Methane Glucuronide [cytosol]. transport of D-Glucuronate Bis-(P-Hydroxy-Phenyl)-Pyridyl-2-Methane Glucuronide, encoded by 1318615.3.750_58.peg.
- (Bis-(P-Hydroxyphenyl)-Pyridyl-2-Methane [cytosol] -> (Bis-(P-Hydroxyphenyl)-Pyridyl-2-Methane [extracellular space]. beta-glucuronidase reaction product export (Bis-(P-Hydroxyphenyl)-Pyridyl-2-Methane, no gene assigned.
- BILR 355 [cytosol] -> BILR 355 [extracellular space]. beta-glucuronidase reaction product export BILR 355, no gene assigned.
- BILR M10 [extracellular space] -> BILR M10 [cytosol]. transport of D-Glucuronate BILR M10, encoded by 1318615.3.750_58.peg.
- BILR M12 [extracellular space] -> BILR M12 [cytosol]. transport of D-Glucuronate BILR M12, encoded by 1318615.3.750_58.peg.
- BILR M14 [cytosol] -> BILR M14 [extracellular space]. beta-glucuronidase reaction product export BILR M14, no gene assigned.
- BILR M15 [extracellular space] -> BILR M15 [cytosol]. transport of D-Glucuronate BILR M15, encoded by 1318615.3.750_58.peg.
- BILR M16 [extracellular space] -> BILR M16 [cytosol]. transport of D-Glucuronate BILR M16, encoded by 1318615.3.750_58.peg.
- BILR M7 [cytosol] -> BILR M7 [extracellular space]. beta-glucuronidase reaction product export BILR M7, no gene assigned.
- Bosentan Glucuronide [extracellular space] -> Bosentan Glucuronide [cytosol]. transport of D-Glucuronate Bosentan Glucuronide, encoded by 1318615.3.750_58.peg.
- Bosentan [cytosol] -> Bosentan [extracellular space]. beta-glucuronidase reaction product export Bosentan, no gene assigned.
- ATP [cytosol] + Biotin [extracellular space] + H2O [cytosol] -> ADP [cytosol] + Biotin [cytosol] + H+ [cytosol] + phosphate [cytosol]. Biotin transport via ABC system, encoded by 1318615.3.400_16.peg or 1318615.3.490_16.peg.
- Benzoic Acid Glucuronide [extracellular space] -> Benzoic Acid Glucuronide [cytosol]. transport of D-Glucuronate Benzoic acid glucuronide, encoded by 1318615.3.750_58.peg.
- benzoate [cytosol] -> benzoate [extracellular space]. beta-glucuronidase reaction product export Benzoate, no gene assigned.
- S-carboxy ibuprofen glucuronide [extracellular space] -> S-carboxy ibuprofen glucuronide [cytosol]. Transport of D-Glucuronate (in),S-carboxy ibuprofen glucuronide, encoded by 1318615.3.750_58.peg.
- S-carboxy ibuprofen [cytosol] -> S-carboxy ibuprofen [extracellular space]. beta-glucuronidase reaction product export,S-carboxy ibuprofen, no gene assigned.
- calcium(2+) [extracellular space] + H+ [cytosol] -> calcium(2+) [cytosol] + H+ [extracellular space]. Calcium transport via proton antiport, irreversible, no gene assigned.
- Carbamazepine Glucuronide [extracellular space] -> Carbamazepine Glucuronide [cytosol]. transport of D-Glucuronate Carbamazepine Glucuronide, encoded by 1318615.3.750_58.peg.
- Carbamazepine [cytosol] -> Carbamazepine [extracellular space]. beta-glucuronidase reaction product export Carbamazepine, no gene assigned.
- CD6168 Glucuronide [extracellular space] -> CD6168 Glucuronide [cytosol]. transport of D-Glucuronate CD6168 Glucuronide, encoded by 1318615.3.750_58.peg.
- CD6168 [cytosol] -> CD6168 [extracellular space]. beta-glucuronidase reaction product export CD6168, no gene assigned.
- cellobiose [extracellular space] + Phosphoenolpyruvate [cytosol] -> 6-Phospho-beta-D-glucosyl-(1,4)-D-glucose [cytosol] + Pyruvate [cytosol]. cellobiose transport via PEPPyr PTS, encoded by (SAIL_4040 and SAIL_4020) or SAIL_4030.
- ATP [cytosol] + L-cysteinylglycine [extracellular space] + H2O [cytosol] -> ADP [cytosol] + L-cysteinylglycine [cytosol] + H+ [cytosol] + phosphate [cytosol]. L-cysteinylglycine transport via ABC system, encoded by SAIL_2160 or (SAIL_2140 or SAIL_15760) or (SAIL_15750 or SAIL_2150) or (SAIL_10970 or SAIL_2120).
- Chloramphenicol 3-Glucuronide [extracellular space] -> Chloramphenicol 3-Glucuronide [cytosol]. transport of D-Glucuronate Chloramphenicol 3-Glucuronide, encoded by 1318615.3.750_58.peg.
- ATP [cytosol] + Choline [extracellular space] + H2O [cytosol] -> ADP [cytosol] + Choline [cytosol] + H+ [cytosol] + phosphate [cytosol]. choline transport via ABC system, encoded by SAIL_2980 and SAIL_2960 and SAIL_2950 and SAIL_2970.
- ATP [cytosol] + Choline sulfate [extracellular space] + H2O [cytosol] -> ADP [cytosol] + Choline sulfate [cytosol] + H+ [cytosol] + phosphate [cytosol]. Choline ABC transport, encoded by SAIL_2960 and SAIL_2950 and SAIL_2970 and SAIL_2980.
- Carboxycelecoxib Glucuronide [extracellular space] -> Carboxycelecoxib Glucuronide [cytosol]. transport of D-Glucuronate Carboxycelecoxib Glucuronide, encoded by 1318615.3.750_58.peg.
- Carboxycelecoxib [cytosol] -> Carboxycelecoxib [extracellular space]. beta-glucuronidase reaction product export Carboxycelecoxib, no gene assigned.
- Celecoxib Glucuronide [extracellular space] -> Celecoxib Glucuronide [cytosol]. transport of D-Glucuronate Celecoxib Glucuronide, encoded by 1318615.3.750_58.peg.
- Celecoxib [cytosol] -> Celecoxib [extracellular space]. beta-glucuronidase reaction product export Celecoxib, no gene assigned.
- Clopidogrel Carboxylic Acid [cytosol] -> Clopidogrel Carboxylic Acid [extracellular space]. beta-glucuronidase reaction product export Clopidogrel Carboxylic Acid, no gene assigned.
- Clopidogrel Acyl-Beta-D-Glucuronide [extracellular space] -> Clopidogrel Acyl-Beta-D-Glucuronide [cytosol]. transport of D-Glucuronate Clopidogrel Acyl-Beta-D-Glucuronide, encoded by 1318615.3.750_58.peg.
- CO2 [extracellular space] <-> CO2 [cytosol]. CO2 Transporter via Diffusion, no gene assigned.
- Co2+ [cytosol] <-> Co2+ [extracellular space]. cobalt transport in/out via permease (no H+), encoded by SAIL_17670 or SAIL_5650 or SAIL_10190.
- ATP [cytosol] + L-Carnitine [extracellular space] + H2O [cytosol] -> ADP [cytosol] + L-Carnitine [cytosol] + H+ [cytosol] + phosphate [cytosol]. L-carnitine transport via ABC system, encoded by SAIL_2970 and SAIL_2960 and SAIL_2950 and SAIL_2980.
- cerivastatin-M1 [cytosol] -> cerivastatin-M1 [extracellular space]. beta-glucuronidase reaction product export cerivastatin-M1, no gene assigned.
- cerivastatin-M23 [cytosol] -> cerivastatin-M23 [extracellular space]. beta-glucuronidase reaction product export cerivastatin-M23, no gene assigned.
- ATP [cytosol] + crotonobetaine [extracellular space] + H2O [cytosol] -> ADP [cytosol] + crotonobetaine [cytosol] + H+ [cytosol] + phosphate [cytosol]. Crotono-betaine ABC transport, encoded by SAIL_18590 and SAIL_18600 and SAIL_18590.
- cerivastatin-M1-glucuronide [extracellular space] -> cerivastatin-M1-glucuronide [cytosol]. transport of D-Glucuronate cerivastatin-M1-glucuronide, encoded by 1318615.3.750_58.peg.
- cerivastatin-M23-glucuronide [extracellular space] -> cerivastatin-M23-glucuronide [cytosol]. transport of D-Glucuronate cerivastatin-M23-glucuronide, encoded by 1318615.3.750_58.peg.
- ATP [cytosol] + L-cysteine [extracellular space] + H2O [cytosol] -> ADP [cytosol] + L-cysteine [cytosol] + H+ [cytosol] + phosphate [cytosol]. L-cysteine transport via ABC system (EC 3.6.3.21), encoded by 1318615.3.1598_19.peg or 1318615.3.287_19.peg or 1318615.3.288_20.peg.
- Deaminated Amiodarone Glucuronide (M14) [extracellular space] -> Deaminated Amiodarone Glucuronide (M14) [cytosol]. transport of D-Glucuronate Deaminated Amiodarone Glucuronide (M14), encoded by 1318615.3.750_58.peg.
- Deaminated Amiodarone (M5) [cytosol] -> Deaminated Amiodarone (M5) [extracellular space]. beta-glucuronidase reaction product export Deaminated Amiodarone (M5), no gene assigned.
- Diacetyl [cytosol] + H+ [extracellular space] -> Diacetyl [extracellular space] + H+ [cytosol]. diacetyl transport out via proton antiport, no gene assigned.
- meso-2,6-Diaminoheptanedioate [extracellular space] + ATP [cytosol] + H2O [cytosol] -> meso-2,6-Diaminoheptanedioate [cytosol] + ADP [cytosol] + H+ [cytosol] + phosphate [cytosol]. M-diaminopimelic acid ABC transport, no gene assigned.

Subsystem: Transport, extracellular